One subsystem of Salmonella_SEED_model (Waschina/gapseqEval), a genome-scale metabolic model of an organism or community that the file does not name: 137 reactions and 182 genes.
The model file names no subsystems; reactions are grouped by the subsystem or pathway that their identifiers have in BiGG, VMH, KEGG or MetaCyc, so a group may be only a fragment of its pathway.

reaction | equation | compartment | EC | gene rule | PMID
ADNt2r | H+ [extracellular_0] + Adenosine [extracellular_0] ⇌ H+ [cytosol_0] + Adenosine [cytosol_0] | several | - | 6666666.524383.peg.3054 | -
Transport of dicarboxylates extracellular | H+ [extracellular_0] + Fumarate [extracellular_0] ⇌ H+ [cytosol_0] + Fumarate [cytosol_0] | several | 2.A.56.-.- | 6666666.524383.peg.4232 or 6666666.524383.peg.641 | -
hydrogenase (ubiquinone-8: 2 protons) | 2 H+ [cytosol_0] + H2 [cytosol_0] + Ubiquinone-8 [cytosol_0] → 2 H+ [extracellular_0] + Ubiquinol-8 [cytosol_0] | several | 1.18.99.1 | unknown gene and 6666666.524383.peg.2800 and 6666666.524383.peg.2803 and unknown gene and 6666666.524383.peg.2798 and 6666666.524383.peg.2801 and (6666666.524383.peg.994 or 6666666.524383.peg.750) and 6666666.524383.peg.2799 and unknown gene and 6666666.524383.peg.2802 | -
L-methionine R-oxide transport via ABC system | H2O [cytosol_0] + ATP [cytosol_0] + L-methionine R-oxide [extracellular_0] → ADP [cytosol_0] + Phosphate [cytosol_0] + H+ [cytosol_0] + L-methionine R-oxide [cytosol_0] | several | - | unknown gene and 6666666.524383.peg.201 and 6666666.524383.peg.202 | -
Lead (Pb+2) ABC transporter | H2O [cytosol_0] + ATP [cytosol_0] + Pb [cytosol_0] → ADP [cytosol_0] + Phosphate [cytosol_0] + H+ [cytosol_0] + Pb [extracellular_0] | several | - | 6666666.524383.peg.496 or 6666666.524383.peg.3560 | -
glycine transport in/out via proton symport | Glycine [extracellular_0] + H+ [extracellular_0] ⇌ Glycine [cytosol_0] + H+ [cytosol_0] | several | 2.A.3.1.- | 6666666.524383.peg.4316 or 6666666.524383.peg.7 | -
deoxyuridine transport in via proton symport | H+ [extracellular_0] + Deoxyuridine [extracellular_0] ⇌ H+ [cytosol_0] + Deoxyuridine [cytosol_0] | several | - | 6666666.524383.peg.3054 | -
phosphate ABC transporter permease protein | PPi [cytosol_0] + H+ [cytosol_0] → PPi [extracellular_0] + H+ [extracellular_0] | several | - | 6666666.524383.peg.3587 or 6666666.524383.peg.3077 | -
Transport of putrescine extracellular | H+ [extracellular_0] + Putrescine [extracellular_0] → H+ [cytosol_0] + Putrescine [cytosol_0] | several | - | 6666666.524383.peg.706 | -
putrescine/ornithine antiporter | Ornithine [cytosol_0] + Putrescine [extracellular_0] ⇌ Ornithine [extracellular_0] + Putrescine [cytosol_0] | several | - | 6666666.524383.peg.706 | -
arginine/ornithine antiporter | L-Arginine [extracellular_0] + Ornithine [cytosol_0] ⇌ L-Arginine [cytosol_0] + Ornithine [extracellular_0] | several | - | 6666666.524383.peg.1657 | -
salicin transport via PEP:Pyr PTS | Phosphoenolpyruvate [cytosol_0] + Salicin [extracellular_0] ⇌ Pyruvate [cytosol_0] + Salicin-6P [cytosol_0] | several | - | 6666666.524383.peg.3831 and (6666666.524383.peg.2466 or 6666666.524383.peg.2496 or 6666666.524383.peg.4051) and 6666666.524383.peg.3831 and unknown gene and 6666666.524383.peg.3831 | -
D-glucosamine transport via PEP:Pyr PTS | Phosphoenolpyruvate [cytosol_0] + GLUM [extracellular_0] ⇌ Pyruvate [cytosol_0] + D-Glucosamine phosphate [cytosol_0] | several | - | (6666666.524383.peg.2496 or 6666666.524383.peg.2466 or 6666666.524383.peg.4051) and unknown gene | -
D-fructose transport via PEP:Pyr PTS | Phosphoenolpyruvate [cytosol_0] + D-Fructose [extracellular_0] ⇌ Pyruvate [cytosol_0] + D-fructose-1-phosphate [cytosol_0] | several | - | (6666666.524383.peg.2496 or 6666666.524383.peg.2466 or 6666666.524383.peg.4051) and (6666666.524383.peg.2240 or 6666666.524383.peg.4000) and unknown gene and (6666666.524383.peg.2242 or 6666666.524383.peg.4001) and (6666666.524383.peg.2240 or 6666666.524383.peg.4000) | -
mannitol transport via PEP:Pyr PTS | Phosphoenolpyruvate [cytosol_0] + D-Mannitol [extracellular_0] ⇌ Pyruvate [cytosol_0] + D-mannitol-1-phosphate [cytosol_0] | several | - | (6666666.524383.peg.3020 or 6666666.524383.peg.3706) and 6666666.524383.peg.3706 and (6666666.524383.peg.2466 or 6666666.524383.peg.2496 or 6666666.524383.peg.4051) and (6666666.524383.peg.3706 or 6666666.524383.peg.3020) and unknown gene | -
maltose transport via PEP:Pyr PTS | Phosphoenolpyruvate [cytosol_0] + Maltose [extracellular_0] ⇌ Pyruvate [cytosol_0] + maltose-6-phosphate [cytosol_0] | several | - | 6666666.524383.peg.4134 or ((6666666.524383.peg.1674 or 6666666.524383.peg.3792 or 6666666.524383.peg.3793) and unknown gene and (6666666.524383.peg.2466 or 6666666.524383.peg.2496 or 6666666.524383.peg.4051) and (6666666.524383.peg.3792 or 6666666.524383.peg.1674 or 6666666.524383.peg.3793)) | -
sucrose transport via PEP:Pyr PTS | Phosphoenolpyruvate [cytosol_0] + Sucrose [extracellular_0] ⇌ Pyruvate [cytosol_0] + 6-Phosphosucrose [cytosol_0] | several | - | unknown genes and (6666666.524383.peg.2496 or 6666666.524383.peg.2466 or 6666666.524383.peg.4051) | -
Galactitol transport via PEP:Pyr PTS | Phosphoenolpyruvate [cytosol_0] + Dulcose [extracellular_0] ⇌ Pyruvate [cytosol_0] + Galactitol 1-phosphate [cytosol_0] | several | - | 6666666.524383.peg.2158 and (6666666.524383.peg.2156 or 6666666.524383.peg.2157) and (6666666.524383.peg.4051 or 6666666.524383.peg.2496 or 6666666.524383.peg.2466) and 6666666.524383.peg.2159 and unknown gene | -
N-Acetyl-D-glucosamine transport via PEP:Pyr PTS | Phosphoenolpyruvate [cytosol_0] + N-Acetyl-D-glucosamine [extracellular_0] ⇌ Pyruvate [cytosol_0] + N-Acetyl-D-glucosamine 6-phosphate [cytosol_0] | several | - | unknown gene and (6666666.524383.peg.4051 or 6666666.524383.peg.2466 or 6666666.524383.peg.2496) and 6666666.524383.peg.692 and 6666666.524383.peg.692 | -
arbutin transport via PEP:Pyr PTS | Phosphoenolpyruvate [cytosol_0] + Ursin [extracellular_0] ⇌ Pyruvate [cytosol_0] + Arbutin-6P [cytosol_0] | several | - | 6666666.524383.peg.3831 and unknown gene and (6666666.524383.peg.4051 or 6666666.524383.peg.2496 or 6666666.524383.peg.2466) and 6666666.524383.peg.3831 and 6666666.524383.peg.3831 | -
D-sorbitol transport via PEP:Pyr PTS | Phosphoenolpyruvate [cytosol_0] + Sorbitol [extracellular_0] ⇌ Pyruvate [cytosol_0] + Sorbitol 6-phosphate [cytosol_0] | several | - | 6666666.524383.peg.2782 and unknown gene and (6666666.524383.peg.2466 or 6666666.524383.peg.2496 or 6666666.524383.peg.4051) and unknown gene and 6666666.524383.peg.2780 | -
D-mannose transport via PEP:Pyr PTS | Phosphoenolpyruvate [cytosol_0] + D-Mannose [extracellular_0] ⇌ Pyruvate [cytosol_0] + D-mannose-6-phosphate [cytosol_0] | several | - | 6666666.524383.peg.1881 or (6666666.524383.peg.1879 and 6666666.524383.peg.1880 and (6666666.524383.peg.2496 or 6666666.524383.peg.2466 or 6666666.524383.peg.4051) and 6666666.524383.peg.1879 and unknown gene) | -
D glucose transport via PEP Pyr PTS | D-Glucose [extracellular_0] + Phosphoenolpyruvate [cytosol_0] ⇌ Pyruvate [cytosol_0] + D-glucose-6-phosphate [cytosol_0] | several | - | (6666666.524383.peg.2497 and 6666666.524383.peg.1121 and 6666666.524383.peg.1121) or ((6666666.524383.peg.2466 or 6666666.524383.peg.2496 or 6666666.524383.peg.4051) and unknown gene and 6666666.524383.peg.1121 and 6666666.524383.peg.1121 and 6666666.524383.peg.2497) or ((6666666.524383.peg.3792 or 6666666.524383.peg.1674 or 6666666.524383.peg.3793) and (6666666.524383.peg.3793 or 6666666.524383.peg.1674 or 6666666.524383.peg.3792)) | -
trehalose transport via PEP:Pyr PTS | Phosphoenolpyruvate [cytosol_0] + TRHL [extracellular_0] ⇌ Pyruvate [cytosol_0] + Trehalose 6-phosphate [cytosol_0] | several | - | 6666666.524383.peg.4349 and unknown gene and (6666666.524383.peg.2496 or 6666666.524383.peg.2466 or 6666666.524383.peg.4051) and 6666666.524383.peg.4349 | -
Glucose-6-phosphate transport via phosphate antiport | 2 Phosphate [cytosol_0] + D-glucose-6-phosphate [extracellular_0] ⇌ 2 Phosphate [extracellular_0] + D-glucose-6-phosphate [cytosol_0] | several | - | 6666666.524383.peg.3775 | -
Mannose-6-phosphate transport via phosphate antiport | 2 Phosphate [cytosol_0] + D-mannose-6-phosphate [extracellular_0] ⇌ 2 Phosphate [extracellular_0] + D-mannose-6-phosphate [cytosol_0] | several | - | 6666666.524383.peg.3775 | -
THRt2 | H+ [extracellular_0] + L-Threonine [extracellular_0] ⇌ H+ [cytosol_0] + L-Threonine [cytosol_0] | several | - | 6666666.524383.peg.3207 | -
Cadmium translocating P type ATPase | H2O [cytosol_0] + ATP [cytosol_0] + Cd2+ [cytosol_0] → ADP [cytosol_0] + Phosphate [cytosol_0] + H+ [cytosol_0] + Cd2+ [extracellular_0] | several | 3.6.3.3, 3.6.3.46, 3.A.3.-.- | 6666666.524383.peg.3560 or 6666666.524383.peg.496 | -
Cob(1)alamin transport via ABC system | H2O [cytosol_0] + ATP [cytosol_0] + Cbl [extracellular_0] → ADP [cytosol_0] + Phosphate [cytosol_0] + H+ [cytosol_0] + Cbl [cytosol_0] | several | 3.6.3.33 | unknown gene and 6666666.524383.peg.4070 and unknown genes | -
Lysine/Cadaverine antiporter | L-Lysine [extracellular_0] + H+ [extracellular_0] + Cadaverine [cytosol_0] ⇌ L-Lysine [cytosol_0] + H+ [cytosol_0] + Cadaverine [extracellular_0] | several | - | 6666666.524383.peg.4242 | -
L-lysine reversible transport via proton symport | L-Lysine [extracellular_0] + H+ [extracellular_0] ⇌ L-Lysine [cytosol_0] + H+ [cytosol_0] | several | - | 6666666.524383.peg.2228 | -
INSt2r | H+ [extracellular_0] + Inosine [extracellular_0] ⇌ H+ [cytosol_0] + Inosine [cytosol_0] | several | - | 6666666.524383.peg.3054 | -
ATP phosphohydrolase glycerol 3 phosphate importing | H2O [cytosol_0] + ATP [cytosol_0] + Glycerol-3-phosphate [extracellular_0] → ADP [cytosol_0] + Phosphate [cytosol_0] + H+ [cytosol_0] + Glycerol-3-phosphate [cytosol_0] | several | 3.6.3.20, 7.6.2.j | 6666666.524383.peg.3539 or 6666666.524383.peg.3540 or 6666666.524383.peg.3541 | -
glycerol-3-phosphate transport in via proton symport | H+ [extracellular_0] + Glycerol-3-phosphate [extracellular_0] ⇌ H+ [cytosol_0] + Glycerol-3-phosphate [cytosol_0] | several | - | 6666666.524383.peg.2316 | -
H2Ot5 | H2O [cytosol_0] → H2O [extracellular_0] | several | - | unknown gene | -
Na plus glutamate symport | L-Glutamate [extracellular_0] + Na+ [extracellular_0] ⇌ L-Glutamate [cytosol_0] + Na+ [cytosol_0] | several | - | 6666666.524383.peg.3761 | -
4-aminobutyrate/glutamate antiport | L-Glutamate [extracellular_0] + GABA [cytosol_0] ⇌ L-Glutamate [cytosol_0] + GABA [extracellular_0] | several | - | 6666666.524383.peg.1539 | -
Proline specific permease | H+ [extracellular_0] + GABA [extracellular_0] ⇌ H+ [cytosol_0] + GABA [cytosol_0] | several | - | 6666666.524383.peg.2742 | -
Glucose dehydrogenase (ubiquinone-8 as acceptor) | H2O [cytosol_0] + D-Glucose [cytosol_0] + Ubiquinone-8 [extracellular_0] → H+ [cytosol_0] + GLCN [cytosol_0] + Ubiquinol-8 [extracellular_0] | several | - | 6666666.524383.peg.849 or 6666666.524383.peg.124 | -
D gluconate transport via proton symport reversible | H+ [extracellular_0] + GLCN [extracellular_0] ⇌ H+ [cytosol_0] + GLCN [cytosol_0] | several | - | 6666666.524383.peg.4371 or 6666666.524383.peg.3503 or 6666666.524383.peg.4409 | -
Transport of cytidine extracellular | H+ [extracellular_0] + Cytidine [extracellular_0] ⇌ H+ [cytosol_0] + Cytidine [cytosol_0] | several | - | 6666666.524383.peg.3054 | -
calcium transport in/out via proton antiporter | Ca2+ [cytosol_0] + H+ [extracellular_0] ⇌ Ca2+ [extracellular_0] + H+ [cytosol_0] | several | 2.A.19.-.- | 6666666.524383.peg.1245 | -
NAD(P) transhydrogenase | NADH [cytosol_0] + NADP [cytosol_0] + 2 H+ [extracellular_0] ⇌ NAD [cytosol_0] + NADPH [cytosol_0] + 2 H+ [cytosol_0] | several | 1.6.1.1 | (6666666.524383.peg.1654 and unknown gene) or 6666666.524383.peg.4065 | -
L-idonate transport via proton symport, reversible | H+ [extracellular_0] + L-Idonate [extracellular_0] ⇌ H+ [cytosol_0] + L-Idonate [cytosol_0] | several | 3.6.3.- | 6666666.524383.peg.4371 | -
Transport of thymidine extracellular | H+ [extracellular_0] + Thymidine [extracellular_0] ⇌ H+ [cytosol_0] + Thymidine [cytosol_0] | several | - | 6666666.524383.peg.3054 | -
Ammonia transport via diffusion | NH3 [extracellular_0] ⇌ NH3 [cytosol_0] | several | - | 6666666.524383.peg.463 | -
Xanthosine transport via proton symport | H+ [extracellular_0] + Xanthosine [extracellular_0] ⇌ H+ [cytosol_0] + Xanthosine [cytosol_0] | several | - | 6666666.524383.peg.2485 | -
NMN permease | Nicotinamide ribonucleotide [extracellular_0] ⇌ Nicotinamide ribonucleotide [cytosol_0] | several | - | 6666666.524383.peg.762 | -
nonpolar amino acid transporting ATPase | H2O [cytosol_0] + ATP [cytosol_0] + L-Methionine [extracellular_0] → ADP [cytosol_0] + Phosphate [cytosol_0] + L-Methionine [cytosol_0] + H+ [cytosol_0] | several | 3.6.3.22 | 6666666.524383.peg.201 and 6666666.524383.peg.202 and unknown gene | -
cytochrome oxidase bo3 (ubiquinol-8: 2.5 protons) | 0.5 O2 [cytosol_0] + 2.5 H+ [cytosol_0] + Ubiquinol-8 [cytosol_0] → H2O [cytosol_0] + 2.5 H+ [extracellular_0] + Ubiquinone-8 [cytosol_0] | several | - | 6666666.524383.peg.442 or 6666666.524383.peg.440 or 6666666.524383.peg.439 or 6666666.524383.peg.441 or ((6666666.524383.peg.750 or 6666666.524383.peg.994) and (6666666.524383.peg.995 or 6666666.524383.peg.751)) or unknown genes and 6666666.524383.peg.738) | -
Transport of deoxyadenosine extracellular | H+ [extracellular_0] + Deoxyadenosine [extracellular_0] ⇌ H+ [cytosol_0] + Deoxyadenosine [cytosol_0] | several | - | unknown gene and 6666666.524383.peg.3054 | -
zinc transport via ABC system | H2O [cytosol_0] + ATP [cytosol_0] + Zn2+ [extracellular_0] → ADP [cytosol_0] + Phosphate [cytosol_0] + Zn2+ [cytosol_0] + H+ [cytosol_0] | several | 3.A.1.15.-, 7.2.2.s | 6666666.524383.peg.1923 and unknown genes | -
FE3t4 | fe3 [extracellular_0] → fe3 [cytosol_0] | several | - | 6666666.524383.peg.1038 and 6666666.524383.peg.1039 | -
Uridine permease | H+ [extracellular_0] + Uridine [extracellular_0] ⇌ H+ [cytosol_0] + Uridine [cytosol_0] | several | - | 6666666.524383.peg.3054 | -
Hexadecanoate transport via proton symport | H+ [extracellular_0] + Palmitate [extracellular_0] ⇌ H+ [cytosol_0] + Palmitate [cytosol_0] | several | - | 6666666.524383.peg.2426 | -
ATP phosphohydrolase polar amino acid importing | H2O [cytosol_0] + ATP [cytosol_0] + L-Histidine [extracellular_0] → ADP [cytosol_0] + Phosphate [cytosol_0] + H+ [cytosol_0] + L-Histidine [cytosol_0] | several | 3.6.3.21 | 6666666.524383.peg.2389 or 6666666.524383.peg.2387 or 6666666.524383.peg.2388 | -
Transport of deoxycytidine extracellular | H+ [extracellular_0] + Deoxycytidine [extracellular_0] ⇌ H+ [cytosol_0] + Deoxycytidine [cytosol_0] | several | - | 6666666.524383.peg.3054 | -
melibiose transport in via symport | H+ [extracellular_0] + Melibiose [extracellular_0] ⇌ H+ [cytosol_0] + Melibiose [cytosol_0] | several | - | 6666666.524383.peg.4229 | -
2-dehydro-3-deoxy-D-gluconate transport via proton symport, reversible | H+ [extracellular_0] + 2-keto-3-deoxygluconate [extracellular_0] ⇌ H+ [cytosol_0] + 2-keto-3-deoxygluconate [cytosol_0] | several | - | 6666666.524383.peg.4013 | -
D serine transport via proton symport | H+ [extracellular_0] + D-Serine [extracellular_0] ⇌ H+ [cytosol_0] + D-Serine [cytosol_0] | several | 2.A.3.1.- | 6666666.524383.peg.4316 | -
spermidine transport via ABC system | H2O [cytosol_0] + ATP [cytosol_0] + Spermidine [extracellular_0] → ADP [cytosol_0] + Phosphate [cytosol_0] + H+ [cytosol_0] + Spermidine [cytosol_0] | several | 3.6.3.31 | unknown genes and 6666666.524383.peg.869 and unknown gene and 6666666.524383.peg.868 and unknown gene and 6666666.524383.peg.870 | -
SERt2 | L-Serine [extracellular_0] + H+ [extracellular_0] ⇌ L-Serine [cytosol_0] + H+ [cytosol_0] | several | 2.A.42.-.- | 6666666.524383.peg.4316 or 6666666.524383.peg.2883 | -
Pantothenate sodium symporter | PAN [extracellular_0] + Na+ [extracellular_0] ⇌ PAN [cytosol_0] + Na+ [cytosol_0] | several | - | 6666666.524383.peg.3349 | -
D-xylose transport in via proton symport | H+ [extracellular_0] + Xylose [extracellular_0] ⇌ H+ [cytosol_0] + Xylose [cytosol_0] | several | - | 6666666.524383.peg.4128 and unknown gene | -
ferrichrome transport via ABC system | H2O [cytosol_0] + ATP [cytosol_0] + Ferrichrome [extracellular_0] → ADP [cytosol_0] + Phosphate [cytosol_0] + H+ [cytosol_0] + Ferrichrome [cytosol_0] | several | - | 6666666.524383.peg.154 and 6666666.524383.peg.153 and unknown gene and 6666666.524383.peg.155 | -
D methionine transport via ABC system | H2O [cytosol_0] + ATP [cytosol_0] + D-Methionine [extracellular_0] → ADP [cytosol_0] + Phosphate [cytosol_0] + H+ [cytosol_0] + D-Methionine [cytosol_0] | several | 7.4.2.j | 6666666.524383.peg.201 and 6666666.524383.peg.202 and unknown gene | -
Aspartate-H+ symport | L-Aspartate [extracellular_0] + H+ [extracellular_0] ⇌ L-Aspartate [cytosol_0] + H+ [cytosol_0] | several | - | 6666666.524383.peg.4232 and unknown gene | -
formate dehydrogenase (quinone-8: 2 protons) | Formate [cytosol_0] + 3 H+ [cytosol_0] + Ubiquinone-8 [cytosol_0] → CO2 [cytosol_0] + 2 H+ [extracellular_0] + Ubiquinol-8 [cytosol_0] | several | 1.2.2.1 | 6666666.524383.peg.3991 and (6666666.524383.peg.1521 or 6666666.524383.peg.1520) and (6666666.524383.peg.3994 or 6666666.524383.peg.3993) and 6666666.524383.peg.1522 and 6666666.524383.peg.1523 and 6666666.524383.peg.3992 and (6666666.524383.peg.4184 or 6666666.524383.peg.4185) | -
L-alanine transport in via proton symport | L-Alanine [extracellular_0] + H+ [extracellular_0] ⇌ L-Alanine [cytosol_0] + H+ [cytosol_0] | several | - | 6666666.524383.peg.7 | -
deoxyguanosine transport in via proton symport | H+ [extracellular_0] + Deoxyguanosine [extracellular_0] ⇌ H+ [cytosol_0] + Deoxyguanosine [cytosol_0] | several | - | 6666666.524383.peg.3054 | -
putrescine transport via ABC system | H2O [cytosol_0] + ATP [cytosol_0] + Putrescine [extracellular_0] → ADP [cytosol_0] + Phosphate [cytosol_0] + H+ [cytosol_0] + Putrescine [cytosol_0] | several | 3.6.3.31 | unknown gene and 6666666.524383.peg.868 and 6666666.524383.peg.870 and 6666666.524383.peg.869 and unknown genes | -
D glucuronate transport via proton symport reversible | H+ [extracellular_0] + Glucuronate [extracellular_0] ⇌ H+ [cytosol_0] + Glucuronate [cytosol_0] | several | 2.A.1.14.- | 6666666.524383.peg.3185 | -
Xanthine ion-coupled transport | H+ [extracellular_0] + XAN [extracellular_0] ⇌ H+ [cytosol_0] + XAN [cytosol_0] | several | 2.A.40.-.- | 6666666.524383.peg.2968 or 6666666.524383.peg.3762 | -
NADH dehydrogenase (ubiquinone-8 & 3.5 protons) | NADH [cytosol_0] + 4.5 H+ [cytosol_0] + Ubiquinone-8 [cytosol_0] ⇌ NAD [cytosol_0] + 3.5 H+ [extracellular_0] + Ubiquinol-8 [cytosol_0] | several | 1.6.5.3 | 6666666.524383.peg.2365 and 6666666.524383.peg.2364 and 6666666.524383.peg.2361 and 6666666.524383.peg.2366 and 6666666.524383.peg.2355 and 6666666.524383.peg.2356 and 6666666.524383.peg.2367 and 6666666.524383.peg.2360 and 6666666.524383.peg.2365 and 6666666.524383.peg.2362 and 6666666.524383.peg.2363 and 6666666.524383.peg.2359 and 6666666.524383.peg.2357 and 6666666.524383.peg.2358 | -
L-asparagine transport in via proton symport | H+ [extracellular_0] + L-Asparagine [extracellular_0] ⇌ H+ [cytosol_0] + L-Asparagine [cytosol_0] | several | - | 6666666.524383.peg.4232 | -
allantoin transport in via proton symport | H+ [extracellular_0] + Allantoin [extracellular_0] ⇌ H+ [cytosol_0] + Allantoin [cytosol_0] | several | - | 6666666.524383.peg.521 | -
3-phenylpropionate transport via proton symport, reversible | H+ [extracellular_0] + Phenylpropanoate [extracellular_0] ⇌ H+ [cytosol_0] + Phenylpropanoate [cytosol_0] | several | - | 6666666.524383.peg.2622 | -
deoxyinosine transport in via proton symport | H+ [extracellular_0] + Deoxyinosine [extracellular_0] ⇌ H+ [cytosol_0] + Deoxyinosine [cytosol_0] | several | - | 6666666.524383.peg.3054 | -
ATP phosphohydrolase disaccharide importing | H2O [cytosol_0] + ATP [cytosol_0] + Amylotriose [extracellular_0] → ADP [cytosol_0] + Phosphate [cytosol_0] + H+ [cytosol_0] + Amylotriose [cytosol_0] | several | 3.6.3.18 | 6666666.524383.peg.4134 or unknown genes and 6666666.524383.peg.4133) | -
D galacturonate transport via proton symport reversible | H+ [extracellular_0] + D-Galacturonate [extracellular_0] ⇌ H+ [cytosol_0] + D-Galacturonate [cytosol_0] | several | 2.A.1.14.- | 6666666.524383.peg.3185 | -
D alanine transport via proton symport | H+ [extracellular_0] + D-Alanine [extracellular_0] ⇌ H+ [cytosol_0] + D-Alanine [cytosol_0] | several | 2.A.3.1.- | 6666666.524383.peg.4316 or (6666666.524383.peg.4316 and unknown gene) | -
D-galactose transport in via proton symport | H+ [extracellular_0] + Galactose [extracellular_0] ⇌ H+ [cytosol_0] + Galactose [cytosol_0] | several | - | 6666666.524383.peg.3030 | -
cytosine transport in via proton symport | H+ [extracellular_0] + Cytosine [extracellular_0] ⇌ H+ [cytosol_0] + Cytosine [cytosol_0] | several | - | 6666666.524383.peg.343 and unknown gene | -
ATP phosphohydrolase polar amino acid importing | H2O [cytosol_0] + ATP [cytosol_0] + L-Aspartate [extracellular_0] → ADP [cytosol_0] + Phosphate [cytosol_0] + L-Aspartate [cytosol_0] + H+ [cytosol_0] | several | 3.6.3.21 | unknown genes and 6666666.524383.peg.3359 | -
D-galactonate transport via proton symport, reversible | H+ [extracellular_0] + D-Galactonate [extracellular_0] ⇌ H+ [cytosol_0] + D-Galactonate [cytosol_0] | several | - | 6666666.524383.peg.3801 | -
K plus importing ATPase | H2O [cytosol_0] + ATP [cytosol_0] + K+ [extracellular_0] → ADP [cytosol_0] + Phosphate [cytosol_0] + H+ [cytosol_0] + K+ [cytosol_0] | several | 3.6.3.10, 3.6.3.12, 7.2.2.d | 6666666.524383.peg.712 or 6666666.524383.peg.713 or 6666666.524383.peg.711 | -
Maltose-ABC transport | H2O [cytosol_0] + ATP [cytosol_0] + Maltose [extracellular_0] → ADP [cytosol_0] + Phosphate [cytosol_0] + H+ [cytosol_0] + Maltose [cytosol_0] | several | 3.6.3.18, 3.6.3.19, 3.A.1.1.- | 6666666.524383.peg.4134 or 6666666.524383.peg.4133 | -
L-lactate reversible transport via proton symport | H+ [extracellular_0] + L-Lactate [extracellular_0] ⇌ H+ [cytosol_0] + L-Lactate [cytosol_0] | several | - | 6666666.524383.peg.3711 | -
ATP phosphohydrolase polar amino acid importing | H2O [cytosol_0] + ATP [cytosol_0] + L-Glutamate [extracellular_0] → ADP [cytosol_0] + Phosphate [cytosol_0] + L-Glutamate [cytosol_0] + H+ [cytosol_0] | several | 3.6.3.21 | unknown gene and 6666666.524383.peg.3359 and unknown genes | -
Inorganic phosphate transporter | Phosphate [cytosol_0] + H+ [cytosol_0] → Phosphate [extracellular_0] + H+ [extracellular_0] | several | 2.A.20.-.- | 6666666.524383.peg.3587 or 6666666.524383.peg.3077 | -
L-tryptophan transport in via proton symport | L-Tryptophan [extracellular_0] + H+ [extracellular_0] ⇌ L-Tryptophan [cytosol_0] + H+ [cytosol_0] | several | 2.A.3.1.- | 6666666.524383.peg.3252 or 6666666.524383.peg.112 or 6666666.524383.peg.3818 | -
sulfate transporting ATPase | H2O [cytosol_0] + ATP [cytosol_0] + Sulfate [extracellular_0] → ADP [cytosol_0] + Phosphate [cytosol_0] + Sulfate [cytosol_0] + H+ [cytosol_0] | several | 3.6.3.25 | 6666666.524383.peg.2493 or (6666666.524383.peg.2502 and 6666666.524383.peg.2504 and 6666666.524383.peg.2503 and 6666666.524383.peg.2505) | -
ATP phosphohydrolase ferric ion transporting | H2O [cytosol_0] + ATP [cytosol_0] + fe3 [extracellular_0] → ADP [cytosol_0] + Phosphate [cytosol_0] + H+ [cytosol_0] + fe3 [cytosol_0] | several | 3.6.3.30, 7.2.2.e | unknown gene | -
Proton sodium antiport | H+ [cytosol_0] + Na+ [extracellular_0] ⇌ H+ [extracellular_0] + Na+ [cytosol_0] | several | - | 6666666.524383.peg.18 | -
Nitrate reductase (Menaquinol-8) | 2 H+ [cytosol_0] + Nitrate [cytosol_0] + Menaquinol 8 [cytosol_0] ⇌ H2O [cytosol_0] + 2 H+ [extracellular_0] + Nitrite [cytosol_0] + Menaquinone 8 [cytosol_0] | several | - | 6666666.524383.peg.3452 or ((6666666.524383.peg.1511 or 6666666.524383.peg.1257) and (6666666.524383.peg.1512 or 6666666.524383.peg.1256) and (6666666.524383.peg.1254 or 6666666.524383.peg.1514) and (6666666.524383.peg.1513 or 6666666.524383.peg.1255)) | -
Tetradecanoate transport via proton symport | H+ [extracellular_0] + Myristic acid [extracellular_0] ⇌ H+ [cytosol_0] + Myristic acid [cytosol_0] | several | - | 6666666.524383.peg.2426 | -
manganese transport in via proton symport | Mn2+ [extracellular_0] + H+ [extracellular_0] → Mn2+ [cytosol_0] + H+ [cytosol_0] | several | 2.A.55.-.- | 6666666.524383.peg.2474 | -
cobalt transport in/out via permease (no H+) | Co2+ [cytosol_0] ⇌ Co2+ [extracellular_0] | several | - | 6666666.524383.peg.3917 | -
Guanosine ion-coupled transport | H+ [extracellular_0] + Guanosine [extracellular_0] ⇌ H+ [cytosol_0] + Guanosine [cytosol_0] | several | - | 6666666.524383.peg.3054 | -
Nitrate reductase (Ubiquinol-8) | 2 H+ [cytosol_0] + Nitrate [cytosol_0] + Ubiquinol-8 [cytosol_0] → H2O [cytosol_0] + 2 H+ [extracellular_0] + Nitrite [cytosol_0] + Ubiquinone-8 [cytosol_0] | several | 1.7.99.4 | ((6666666.524383.peg.1257 or 6666666.524383.peg.1511) and (6666666.524383.peg.1256 or 6666666.524383.peg.1512) and (6666666.524383.peg.1254 or 6666666.524383.peg.1514) and (6666666.524383.peg.1255 or 6666666.524383.peg.1513)) or (6666666.524383.peg.2277 and 6666666.524383.peg.2278 and 6666666.524383.peg.2279 and 6666666.524383.peg.2280) | -
L-methionine S-oxide transport via ABC system | H2O [cytosol_0] + ATP [cytosol_0] + L-Methionine S-oxide [extracellular_0] → ADP [cytosol_0] + Phosphate [cytosol_0] + H+ [cytosol_0] + L-Methionine S-oxide [cytosol_0] | several | - | 6666666.524383.peg.201 and 6666666.524383.peg.202 and unknown gene | -
chlorideion transport out via diffusion | Cl- [cytosol_0] ⇌ Cl- [extracellular_0] | several | - | 6666666.524383.peg.2472 | -
Transport of a ketoglutarate extracellular | 2-Oxoglutarate [extracellular_0] + H+ [extracellular_0] ⇌ 2-Oxoglutarate [cytosol_0] + H+ [cytosol_0] | several | 2.A.1.6.- | 6666666.524383.peg.2674 | -
Mercury (Hg+2) ABC transporter | H2O [cytosol_0] + ATP [cytosol_0] + Hg2+ [cytosol_0] → ADP [cytosol_0] + Phosphate [cytosol_0] + H+ [cytosol_0] + Hg2+ [extracellular_0] | several | - | 6666666.524383.peg.496 or 6666666.524383.peg.3560 | -
ethanolamine transport in/out via proton symport | H+ [extracellular_0] + Aminoethanol [extracellular_0] ⇌ H+ [cytosol_0] + Aminoethanol [cytosol_0] | several | 2.A.3.5.- | 6666666.524383.peg.2533 | -
Fe(III)dicitrate-ABC transport | H2O [cytosol_0] + ATP [cytosol_0] + Fe(III)dicitrate [extracellular_0] → ADP [cytosol_0] + Phosphate [cytosol_0] + H+ [cytosol_0] + Fe(III)dicitrate [cytosol_0] | several | 3.6.3.34, 7.2.2.r | 6666666.524383.peg.4399 and 6666666.524383.peg.4401 | -
phosphate transport inout via three Na plus symporter | Phosphate [extracellular_0] + 3 Na+ [extracellular_0] ⇌ Phosphate [cytosol_0] + 3 Na+ [cytosol_0] | several | 2.A.58.-.- | 6666666.524383.peg.4115 | -
ATP phosphohydrolase polar amino acid importing | H2O [cytosol_0] + ATP [cytosol_0] + L-Arginine [extracellular_0] → ADP [cytosol_0] + Phosphate [cytosol_0] + L-Arginine [cytosol_0] + H+ [cytosol_0] | several | 3.6.3.21, 3.A.1.3.- | 6666666.524383.peg.875 or 6666666.524383.peg.877 or 6666666.524383.peg.874 | -
cytochrome oxidase bd (menaquinol-8: 2 protons) | 0.5 O2 [cytosol_0] + 2 H+ [cytosol_0] + Menaquinol 8 [cytosol_0] → H2O [cytosol_0] + 2 H+ [extracellular_0] + Menaquinone 8 [cytosol_0] | several | - | 6666666.524383.peg.442 or (6666666.524383.peg.750 or 6666666.524383.peg.994) or 6666666.524383.peg.440 or (6666666.524383.peg.751 or 6666666.524383.peg.995) or 6666666.524383.peg.738 or 6666666.524383.peg.439 or 6666666.524383.peg.441 | -
glycolate transport via proton symport reversible | H+ [extracellular_0] + Glycolate [extracellular_0] ⇌ H+ [cytosol_0] + Glycolate [cytosol_0] | several | - | 6666666.524383.peg.3064 | -
thiosulfate transport via ABC system | H2O [cytosol_0] + ATP [cytosol_0] + H2S2O3 [extracellular_0] → ADP [cytosol_0] + Phosphate [cytosol_0] + H+ [cytosol_0] + H2S2O3 [cytosol_0] | several | 3.6.3.25, 7.3.2.d | 6666666.524383.peg.2505 or 6666666.524383.peg.2502 | -
maltohexaose transport via ABC system | H2O [cytosol_0] + ATP [cytosol_0] + Maltohexaose [extracellular_0] → ADP [cytosol_0] + Phosphate [cytosol_0] + H+ [cytosol_0] + Maltohexaose [cytosol_0] | several | - | 6666666.524383.peg.4134 or 6666666.524383.peg.4133 | -
Cyanate transport via proton symport | H+ [extracellular_0] + Cyanate [extracellular_0] ⇌ H+ [cytosol_0] + Cyanate [cytosol_0] | several | - | 6666666.524383.peg.348 | -
TYRt6 | H+ [extracellular_0] + L-Tyrosine [extracellular_0] ⇌ H+ [cytosol_0] + L-Tyrosine [cytosol_0] | several | 2.A.3.1.- | 6666666.524383.peg.112 or 6666666.524383.peg.1975 | -
O2 transport via diffusion | O2 [extracellular_0] ⇌ O2 [cytosol_0] | several | - | unknown gene | -
choline transport via proton symport | H+ [extracellular_0] + Choline [extracellular_0] ⇌ H+ [cytosol_0] + Choline [cytosol_0] | several | - | 6666666.524383.peg.321 | -
Uracil permease | H+ [extracellular_0] + Uracil [extracellular_0] ⇌ H+ [cytosol_0] + Uracil [cytosol_0] | several | 2.A.40.-.- | 6666666.524383.peg.2579 | -
ATP phosphohydrolase polar amino acid importing | H2O [cytosol_0] + ATP [cytosol_0] + L-Glutamine [extracellular_0] → ADP [cytosol_0] + Phosphate [cytosol_0] + L-Glutamine [cytosol_0] + H+ [cytosol_0] | several | 3.6.3.21, 7.4.2.1 | 6666666.524383.peg.821 | -
Octadecanoate transport via proton symport | H+ [extracellular_0] + ocdca [extracellular_0] ⇌ H+ [cytosol_0] + ocdca [cytosol_0] | several | - | 6666666.524383.peg.2426 | -
Potassium uptake | K+ [extracellular_0] ⇌ K+ [cytosol_0] | several | 1.A.1.-.- | 6666666.524383.peg.820 | -
Lactose transport via proton symport | H+ [extracellular_0] + LACT [extracellular_0] ⇌ H+ [cytosol_0] + LACT [cytosol_0] | several | - | 6666666.524383.peg.350 | -
L-rhamnose transport via proton symport | H+ [extracellular_0] + L-Rhamnose [extracellular_0] ⇌ H+ [cytosol_0] + L-Rhamnose [cytosol_0] | several | - | 6666666.524383.peg.4010 | -
thiamine transport via ABC system | H2O [cytosol_0] + ATP [cytosol_0] + Thiamin [extracellular_0] → ADP [cytosol_0] + Phosphate [cytosol_0] + H+ [cytosol_0] + Thiamin [cytosol_0] | several | 7.6.2.p | 6666666.524383.peg.68 and 6666666.524383.peg.67 and 6666666.524383.peg.66 | -
PHEt6 | L-Phenylalanine [extracellular_0] + H+ [extracellular_0] ⇌ L-Phenylalanine [cytosol_0] + H+ [cytosol_0] | several | 2.A.3.1.- | 6666666.524383.peg.590 and 6666666.524383.peg.112 | -
Maltose permease MAL31 | H+ [extracellular_0] + L-Malate [extracellular_0] ⇌ H+ [cytosol_0] + L-Malate [cytosol_0] | several | 2.A.56.-.- | 6666666.524383.peg.4232 | -
Fucose 1-phosphate transport via phosphate antiport | 2 Phosphate [cytosol_0] + L-Fucose 1-phosphate [extracellular_0] ⇌ 2 Phosphate [extracellular_0] + L-Fucose 1-phosphate [cytosol_0] | several | - | 6666666.524383.peg.3775 | -
CO2 transporter via diffusion | CO2 [extracellular_0] ⇌ CO2 [cytosol_0] | several | - | unknown gene | -
transport of 4-hydroxybenzyl alcohol [extraorganism-cytosol](passive) | 4-Hydroxy-benzylalcohol [cytosol_0] → 4-Hydroxy-benzylalcohol [extracellular_0] | several | - | unknown gene | -
Transport of succinate extracellular | Succinate [extracellular_0] + H+ [extracellular_0] ⇌ Succinate [cytosol_0] + H+ [cytosol_0] | several | 2.A.56.-.- | 6666666.524383.peg.4232 or 6666666.524383.peg.641 | -
Citrate transport via succinate antiport | Succinate [cytosol_0] + Citrate [extracellular_0] ⇌ Succinate [extracellular_0] + Citrate [cytosol_0] | several | - | 6666666.524383.peg.632 | -
Na plus Proline L symporter | L-Proline [extracellular_0] + Na+ [extracellular_0] ⇌ L-Proline [cytosol_0] + Na+ [cytosol_0] | several | - | 6666666.524383.peg.1035 | -
EX_pro_L_e | L-Proline [cytosol_0] ⇌ L-Proline [extracellular_0] | several | - | 6666666.524383.peg.4219 | -
L-proline transport in via proton symport | H+ [extracellular_0] + L-Proline [extracellular_0] ⇌ H+ [cytosol_0] + L-Proline [cytosol_0] | several | - | 6666666.524383.peg.4219 | -
Copper transport via ABC system | H2O [cytosol_0] + ATP [cytosol_0] + Cu2+ [extracellular_0] → ADP [cytosol_0] + Phosphate [cytosol_0] + Cu2+ [cytosol_0] + H+ [cytosol_0] | several | - | 6666666.524383.peg.496 or 6666666.524383.peg.3560 | -
Copper transporting ATPase | H2O [cytosol_0] + ATP [cytosol_0] + Cu2+ [cytosol_0] → ADP [cytosol_0] + Phosphate [cytosol_0] + Cu2+ [extracellular_0] + H+ [cytosol_0] | several | 3.6.3.-, 3.6.3.4, 3.A.3.-.- | 6666666.524383.peg.496 or 6666666.524383.peg.3560 | -
Mg2 plus importing ATPase | H2O [cytosol_0] + ATP [cytosol_0] + Mg [extracellular_0] → ADP [cytosol_0] + Phosphate [cytosol_0] + H+ [cytosol_0] + Mg [cytosol_0] | several | 3.6.3.2, 7.2.2.m | unknown gene | -
magnesium transport in/out via permease (no H+) | Mg [cytosol_0] ⇌ Mg [extracellular_0] | several | 1.A.35.-.- | 6666666.524383.peg.3917 | -

Genes: 6666666.524383.peg.3054, 6666666.524383.peg.4232, 6666666.524383.peg.641, 6666666.524383.peg.2800, 6666666.524383.peg.2803, 6666666.524383.peg.2798, 6666666.524383.peg.2801, 6666666.524383.peg.994, 6666666.524383.peg.750, 6666666.524383.peg.2799, 6666666.524383.peg.2802, 6666666.524383.peg.201, 6666666.524383.peg.202, 6666666.524383.peg.496, 6666666.524383.peg.3560, 6666666.524383.peg.4316, 6666666.524383.peg.7, 6666666.524383.peg.3587, 6666666.524383.peg.3077, 6666666.524383.peg.706, 6666666.524383.peg.3831, 6666666.524383.peg.2466, 6666666.524383.peg.2496, 6666666.524383.peg.4051, 6666666.524383.peg.3207, 6666666.524383.peg.1035, 6666666.524383.peg.4070, 6666666.524383.peg.4242, 6666666.524383.peg.2240, 6666666.524383.peg.4000, 6666666.524383.peg.2242, 6666666.524383.peg.4001, 6666666.524383.peg.3539, 6666666.524383.peg.3540, 6666666.524383.peg.3541, 6666666.524383.peg.3761, 6666666.524383.peg.849, 6666666.524383.peg.124, 6666666.524383.peg.1245, 6666666.524383.peg.2316, 6666666.524383.peg.1654, 6666666.524383.peg.4065, 6666666.524383.peg.4371, 6666666.524383.peg.3020, 6666666.524383.peg.3706, 6666666.524383.peg.3503, 6666666.524383.peg.4409, 6666666.524383.peg.463, 6666666.524383.peg.2485, 6666666.524383.peg.1657, 6666666.524383.peg.4134, 6666666.524383.peg.1674, 6666666.524383.peg.3792, 6666666.524383.peg.3793, 6666666.524383.peg.762, 6666666.524383.peg.2742, 6666666.524383.peg.3775, 6666666.524383.peg.442, 6666666.524383.peg.440, 6666666.524383.peg.439, 6666666.524383.peg.441, 6666666.524383.peg.995, 6666666.524383.peg.751, 6666666.524383.peg.738, 6666666.524383.peg.1923, 6666666.524383.peg.1038, 6666666.524383.peg.1039, 6666666.524383.peg.2426, 6666666.524383.peg.2389, 6666666.524383.peg.2387, 6666666.524383.peg.2388, 6666666.524383.peg.4229, 6666666.524383.peg.2158, 6666666.524383.peg.2156, 6666666.524383.peg.2157, 6666666.524383.peg.2159, 6666666.524383.peg.4013, 6666666.524383.peg.1539, 6666666.524383.peg.869, 6666666.524383.peg.868, 6666666.524383.peg.870, 6666666.524383.peg.2883, 6666666.524383.peg.3349, 6666666.524383.peg.4128, 6666666.524383.peg.154, 6666666.524383.peg.153, 6666666.524383.peg.155, 6666666.524383.peg.692, 6666666.524383.peg.3991, 6666666.524383.peg.1521, 6666666.524383.peg.1520, 6666666.524383.peg.3994, 6666666.524383.peg.3993, 6666666.524383.peg.1522, 6666666.524383.peg.1523, 6666666.524383.peg.3992, 6666666.524383.peg.4184, 6666666.524383.peg.4185, 6666666.524383.peg.3185, 6666666.524383.peg.2968, 6666666.524383.peg.3762, 6666666.524383.peg.2365, 6666666.524383.peg.2364, 6666666.524383.peg.2361, 6666666.524383.peg.2366, 6666666.524383.peg.2355, 6666666.524383.peg.2356, 6666666.524383.peg.2367, 6666666.524383.peg.2360, 6666666.524383.peg.2362, 6666666.524383.peg.2363, 6666666.524383.peg.2359, 6666666.524383.peg.2357, 6666666.524383.peg.2358, 6666666.524383.peg.521, 6666666.524383.peg.2622, 6666666.524383.peg.4133, 6666666.524383.peg.2782, 6666666.524383.peg.2780, 6666666.524383.peg.3030, 6666666.524383.peg.343, 6666666.524383.peg.3359, 6666666.524383.peg.3801, 6666666.524383.peg.712, 6666666.524383.peg.713, 6666666.524383.peg.711, 6666666.524383.peg.1881, 6666666.524383.peg.1879, 6666666.524383.peg.1880, 6666666.524383.peg.3711, 6666666.524383.peg.2228, 6666666.524383.peg.3252, 6666666.524383.peg.112, 6666666.524383.peg.3818, 6666666.524383.peg.2493, 6666666.524383.peg.2502, 6666666.524383.peg.2504, 6666666.524383.peg.2503, 6666666.524383.peg.2505, 6666666.524383.peg.4219, 6666666.524383.peg.18, 6666666.524383.peg.3452, 6666666.524383.peg.1511, 6666666.524383.peg.1257, 6666666.524383.peg.1512, 6666666.524383.peg.1256, 6666666.524383.peg.1254, 6666666.524383.peg.1514, 6666666.524383.peg.1513, 6666666.524383.peg.1255, 6666666.524383.peg.2474, 6666666.524383.peg.3917, 6666666.524383.peg.2277, 6666666.524383.peg.2278, 6666666.524383.peg.2279, 6666666.524383.peg.2280, 6666666.524383.peg.2472, 6666666.524383.peg.2674, 6666666.524383.peg.2533, 6666666.524383.peg.2497, 6666666.524383.peg.1121, 6666666.524383.peg.632, 6666666.524383.peg.4399, 6666666.524383.peg.4401, 6666666.524383.peg.4115, 6666666.524383.peg.875, 6666666.524383.peg.877, 6666666.524383.peg.874, 6666666.524383.peg.4349, 6666666.524383.peg.3064, 6666666.524383.peg.348, 6666666.524383.peg.1975, 6666666.524383.peg.321, 6666666.524383.peg.2579, 6666666.524383.peg.821, 6666666.524383.peg.820, 6666666.524383.peg.350, 6666666.524383.peg.4010, 6666666.524383.peg.68, 6666666.524383.peg.67, 6666666.524383.peg.66, 6666666.524383.peg.590

Subsystem: Transport